Burkholderia.gladioli_12_model (LanCong07/maize), a genome-scale metabolic model of Burkholderia gladioli: subsystems with one or two reactions
The model file names no subsystems; reactions are grouped by the subsystem or pathway that their identifiers have in BiGG, VMH, KEGG or MetaCyc, so a group may be only a fragment of its pathway.

Benzoate degradation
- CoA + 3-Oxoadipyl-CoA -> Acetyl-CoA + Succinyl-CoA in the cytosol. 3-oxoadipyl-CoA thiolase (EC 2.3.1.16, 2.3.1.174), no gene assigned.
- 4-Carboxymuconolactone + H+ -> 5-Oxo-4,5-dihydrofuran-2-acetate + CO2 in the cytosol. 4 carboxymuconolactone decarboxylase (EC 4.1.1.44), no gene assigned.

Alternate Carbon, Ascorbate and Aldarate Metabolism
- 5-Dehydro-4-deoxy-D-glucarate + H+ -> 2 5 Dioxopentanoate + CO2 + H2O in the cytosol. 5 dehydro 4 deoxyglucarate dehydratase   decarboxylating, no gene assigned.
- 2 5 Dioxopentanoate + H2O + NADP+ <-> 2-Oxoglutarate + 2 H+ + NADPH in the cytosol. Ketoglutarate semialdehyde dehydrogenase, encoded by bin2_SPAdes_re_assembly_contigs_fa_83.

Carbohydrate Metabolism
- (S)-2-Acetolactate + H+ -> R Acetoin + CO2 in the cytosol. Acetolactate decarboxylase (EC 4.1.1.5), no gene assigned.

Glycolysis/Gluconeogensis/Butanoate metabolism
- H+ + Pyruvate + Thiamine diphosphate -> 2-(alpha-Hydroxyethyl)thiamine diphosphate + CO2 in the cytosol. Acetolactate synthase (step 1), no gene assigned.

Amino acid metabolism: Valine, Leucine and Isoleucine biosynthesis
- 2-(alpha-Hydroxyethyl)thiamine diphosphate + Pyruvate -> (S)-2-Acetolactate + Thiamine diphosphate in the cytosol. Acetolactate synthase (step 2), encoded by bin2_SPAdes_re_assembly_contigs_fa_70.

Riboflavin metabolism
- FMN C17H19N4O9P + H2O -> Phosphate + Riboflavin C17H20N4O6 in the cytosol. Acid phosphatase (FMN) (EC 3.1.3.102, 3.1.3.2), no gene assigned.

Alternate Carbon, Butanediol Metabolism
- R Acetoin + CoA + NAD+ -> Acetaldehyde + Acetyl-CoA + H+ + NADH in the cytosol. Acetoin dehydrogenase, no gene assigned.

Thiamine metabolism
- 5-amino-1-(5-phospho-D-ribosyl)imidazole + 2 H+ -> 4-Amino-5-hydroxymethyl-2-methylpyrimidine + Glycolaldehyde + Phosphate in the cytosol. 4 amino 5 hydroxymethyl 2 methylpyrimidine synthetase, no gene assigned.
- H2O + Thiamin monophosphate -> Phosphate + Thiamin in the cytosol. Thiamin phosphatase (EC 3.1.3.2), no gene assigned.

TCA cycle
- Dihydrolipoamide + NAD+ -> H+ + Lipoamide + NADH in the cytosol. Pyruvate dehydrogenase (dihydrolipoamide dehydrogenase) reversible (EC 1.8.1.4), no gene assigned.
- 2-Oxoglutarate + H+ + Lipoamide <-> CO2 + S Succinyldihydrolipoamide in the cytosol. Oxoglutarate dehydrogenase (lipoamide) (EC 1.2.4.2), encoded by bin2_SPAdes_re_assembly_contigs_fa_37.

Redox Metabolism
- Formaldehyde + H2O + NAD+ -> Formate + 2 H+ + NADH in the cytosol. Aldehyde dehydrogenase  formaldehyde  NAD (EC 1.2.1.46), encoded by bin2_SPAdes_re_assembly_contigs_fa_77.
- Ethanolamine + Reduced FMN + O2 -> Acetaldehyde + FMN C17H19N4O9P + Nitrite + 6 H+ in the cytosol. Nitronate Monooxygenase, encoded by bin2_SPAdes_re_assembly_contigs_fa_94.

Tryptophan metabolism
- H2O + Indole 3 acetaldehyde + NAD+ -> 2 H+ + Indole 3 acetate + NADH in the cytosol. Aldehyde dehydrogenase (indole-3-acetaldehyde, NAD) (EC 1.2.1.3), encoded by bin2_SPAdes_re_assembly_contigs_fa_34.
- 2 Oxoadipate + CoA + NAD+ -> CO2 + Glutaryl-CoA mitochondria + NADH in the cytosol. ODH2E, encoded by bin2_SPAdes_re_assembly_contigs_fa_37.

Methylglyoxal Metabolism
- Dihydroxyacetone phosphate -> Methylglyoxal + Phosphate in the cytosol. Methylglyoxal synthase (EC 4.2.3.3), spontaneous (no gene).
- H+ + Methylglyoxal + NADPH -> Acetol cytosol + NADP+ in the cytosol. Aldose reductase (methylglyoxal) (EC 1.1.1.-), encoded by bin2_SPAdes_re_assembly_contigs_fa_101 or bin2_SPAdes_re_assembly_contigs_fa_72 or bin2_SPAdes_re_assembly_contigs_fa_81.

Other Amino Acid Metabolism
- Acetamide + H2O -> Acetate + Ammonium in the cytosol. Amidase (EC 3.5.1.4), encoded by bin2_SPAdes_re_assembly_contigs_fa_24.
- L-Alanine + Reduced glutathione -> Cys Gly + 5 L Glutamyl L alanine in the cytosol. G glutamyltransferase (EC 2.3.2.2), encoded by bin2_SPAdes_re_assembly_contigs_fa_24.

Ubiquinone Biosynthesis
- 2-Demethylmenaquinone 8 + S-Adenosyl-L-methionine + H+ -> S-Adenosyl-L-homocysteine + Menaquinol 8 in the cytosol. S-adenosylmethione:2-demthylmenaquinone methyltransferase (menaquinone 8), no gene assigned.

Cysteine Metabolism
- Cys Gly + H2O -> L-Cysteine + Glycine in the cytosol. Alanyl aminopeptidase (cys-gly) (EC 3.4.11.1, 3.4.11.2, 3.4.11.23, 3.4.13.-, 3.4.13.18), encoded by bin2_SPAdes_re_assembly_contigs_fa_76.

Amino acids and related molecules
- L-Arginine + ATP <-> ADP + L Arginine phosphate + H+ in the cytosol. ATPL arginine N phosphotransferase (EC 2.7.3.3), no gene assigned.

Urea cycle/amino group metabolism
- L-Arginine + H2O -> Ornithine + Urea in the cytosol. Arginase (EC 3.5.3.1), no gene assigned.

Alanine, aspartate and glutamate metabolism
- L-Aspartate + H+ -> L-Alanine + CO2 in the cytosol. Aspartate 4-decarboxylase (EC 4.1.1.12), encoded by bin2_SPAdes_re_assembly_contigs_fa_38.
- H+ + Malonate semialdehyde <-> Acetaldehyde + CO2 in the cytosol. MSADC, no gene assigned.

Threonine and Lysine Metabolism
- L-Aspartate + ATP <-> 4-Phospho-L-aspartate + ADP in the cytosol. Aspartate kinase (EC 2.7.2.4), encoded by bin2_SPAdes_re_assembly_contigs_fa_24.
- Meso-2,6-Diaminoheptanedioate + H+ -> CO2 + L-Lysine in the cytosol. Diaminopimelate decarboxylase (EC 4.1.1.20), encoded by bin2_SPAdes_re_assembly_contigs_fa_62.

Alanine and Aspartate Metabolism
- 2-Oxoglutarate + L-Aspartate <-> L-Glutamate + Oxaloacetate in the cytosol. Aspartate transaminase (EC 2.6.1.1), encoded by bin2_SPAdes_re_assembly_contigs_fa_38.
- D-Alanine + FAD + H2O -> FADH2 + Ammonium + Pyruvate in the cytosol. D-Amino acid dehydrogenase (EC 1.4.99.1), encoded by bin2_SPAdes_re_assembly_contigs_fa_71.

Purine metabolism
- Allantoate + H2O <-> (-)-Ureidoglycolate + Urea in the cytosol. ATAH_1, no gene assigned.

ROS Detoxification
- 2 Hydrogen peroxide -> 2 H2O + O2 in the cytosol. Catalase (EC 1.11.1.21, 1.11.1.6), encoded by bin2_SPAdes_re_assembly_contigs_fa_31 or bin2_SPAdes_re_assembly_contigs_fa_77.

Nucleotides
- CMP + CTP <-> 2 CDP in the cytosol. Adenylate kinase, no gene assigned.

Nucleotide Metabolism
- ATP + Ammonium + UTP -> ADP + CTP + 2 H+ + Phosphate in the cytosol. CTP synthase  NH3 (EC 6.3.4.2), encoded by bin2_SPAdes_re_assembly_contigs_fa_49.
- Inosine + Phosphate <-> Hypoxanthine + Alpha-D-Ribose 1-phosphate in the cytosol. Purine-nucleoside phosphorylase (Inosine), no gene assigned.

Pyrimidine Biosynthesis
- NADH + Orotate + H+ -> (S)-Dihydroorotate + NAD+ in the cytosol. Dihydoorotic acid dehydrogenase (EC 1.3.1.14), no gene assigned.

Transport, ABC system
- ATP [cytosol] + H2O [cytosol] + D-Lysine [periplasm] -> ADP [cytosol] + H+ [cytosol] + D-Lysine [cytosol] + Phosphate [cytosol]. D lysine transport via ABC system  periplasm, encoded by bin2_SPAdes_re_assembly_contigs_fa_90.

Methane metabolism
- Formate + NAD+ -> CO2 + NADH in the cytosol. Formate dehydrogenase (EC 1.2.1.2), encoded by bin2_SPAdes_re_assembly_contigs_fa_17 or bin2_SPAdes_re_assembly_contigs_fa_2.

Cofactor and Prosthetic Group Metabolism
- ATP + FMN C17H19N4O9P + H+ -> FAD + Diphosphate in the cytosol. FMN adenylyltransferase, no gene assigned.
- ATP + L-Cysteine + 1-deoxy-D-xylulose 5-phosphate + L-Tyrosine -> 4-Hydroxy-benzyl alcohol + 4-Methyl-5-(2-phosphoethyl)-thiazole + L-Alanine + AMP + CO2 + H2O + Diphosphate + H+ in the cytosol. Thiazole phosphate synthesis, no gene assigned.

Glycolysis
- D-Gluconate [periplasm] + Ubiquinone-8 [cytosol] <-> 2-Dehydro-D-gluconate [periplasm] + Ubiquinol-8 [cytosol]. Gluconate 2 dehydrogenase  periplasm, encoded by bin2_SPAdes_re_assembly_contigs_fa_25 and bin2_SPAdes_re_assembly_contigs_fa_81.

Lysine degradation
- Glutaryl-CoA mitochondria <-> Crotonoyl-CoA + CO2 + H+ in the cytosol. GCDH, no gene assigned.
- 2 Oxoadipate + Lipoamide + H+ -> S-Glutaryldihydrolipoamide + CO2 in the cytosol. OGDE1, encoded by bin2_SPAdes_re_assembly_contigs_fa_37.

Membrane Metabolism
- 5 L Glutamyl L alanine -> 5-Oxoproline + L-Alanine in the cytosol. GGLUCT2, no gene assigned.
- ATP + (R)-3-Hydroxybutanoate + 2 L-Lysine + 2 NADP+ + 3.5 O2 + Octanoyl-CoA (n-C8:0CoA) + Salicylate + L-Serine -> ADP + Carboxymycobactin T (R=8 carbon, final carbon is carboxyl group) + CO2 + CoA + 5 H2O + 2 H+ + 2 NADPH + Phosphate in the cytosol. MCBTS3, encoded by bin2_SPAdes_re_assembly_contigs_fa_130.

Glyoxylate Metabolism
- 2 Glyoxylate + H+ -> 2-Hydroxy-3-oxopropanoate + CO2 in the cytosol. Glyoxalate carboligase (EC 4.1.1.47), encoded by bin2_SPAdes_re_assembly_contigs_fa_7.
- ATP + CoA + Oxalate <-> AMP + Oxalyl-CoA + Diphosphate in the cytosol. OXACOAL (EC 6.2.1.8), no gene assigned.

Glycerolipid metabolism
- D-Glyceraldehyde + H2O + NAD+ -> (R)-Glycerate + 2 H+ + NADH in the cytosol. D-Glyceraldehyde dehydrogenase (EC 1.2.1.3), encoded by bin2_SPAdes_re_assembly_contigs_fa_34.

Terpenoid backbone biosynthesis
- Hydroxymethylglutaryl CoA -> Acetoacetate + Acetyl-CoA in the cytosol. Hydroxymethylglutaryl-CoA lyase (EC 4.1.3.4), no gene assigned.

Central Metabolism
- Butanoyl-CoA <-> Isobutyryl-CoA in the cytosol. Isobutyryl-CoA mutase (EC 5.4.99.13), no gene assigned.
- Acetoacetate + Succinyl-CoA <-> Acetoacetyl-CoA + Succinate in the cytosol. 3-oxoacid CoA-transferase (Succinyl-CoA: acetoacetate) (EC 2.8.3.5), no gene assigned.

L-alpha-aminoadipic acid (L-AAA) biosynthesis
- 2-Oxoglutarate + L-Lysine <-> L 2 Aminoadipate 6 semialdehyde + L-Glutamate in the cytosol. R00457, no gene assigned.

Anaplerotic Reactions
- L-Malate + NAD+ -> CO2 + NADH + Pyruvate in the cytosol. Malic enzyme (NAD) (EC 1.1.1.38, 1.1.1.39), encoded by bin2_SPAdes_re_assembly_contigs_fa_68.
- L-Malate + NADP+ -> CO2 + NADPH + Pyruvate in the cytosol. Malic enzyme (NADP) (EC 1.1.1.40), encoded by bin2_SPAdes_re_assembly_contigs_fa_68.

Inositol Metabolism
- CoA + Malonate semialdehyde + NAD+ -> Acetyl-CoA + CO2 + NADH in the cytosol. Methylmalonate-semialdehyde dehydrogenase (malonic semialdehyde) (EC 1.2.1.18, 1.2.1.27), encoded by bin2_SPAdes_re_assembly_contigs_fa_36.

Cofactor biosynthesis: Folate biosynthesis
- 2 H+ + 5,10-Methylenetetrahydrofolate + NADPH -> 5-Methyltetrahydrofolate + NADP+ in the cytosol. 5, 10 methylenetetrahydrofolate reductase NADPH (EC 1.5.1.20), no gene assigned.

Nucleotides and nucleic acids
- GTP + NAD+ -> GDP + H+ + NADP+ in the cytosol. NAD kinase  GTP (EC 2.7.1.23), no gene assigned.
- 2 H2O + O2 + Urate -> Allantoin + CO2 + Hydrogen peroxide in the cytosol. Uricase (EC 1.7.3.3), no gene assigned.

Other
- H+ + Ammonia <-> Ammonium in the cytosol. Ammomnium proton dissociation, spontaneous (no gene).

Stickland Reaction
- (S)-3-Methyl-2-oxopentanoate + CoA + 4 H+ + NAD+ -> CO2 + 2-methylbutanoyl-CoA + NADH in the cytosol. OIVD2E, no gene assigned.

Glutathione metabolism
- 5-Oxoproline + ATP + 2 H2O -> ADP + L-Glutamate + H+ + Phosphate in the cytosol. 5-Oxoproline amidohydrolase (ATP-hydrolysing) (ir) (EC 3.5.2.9), encoded by bin2_SPAdes_re_assembly_contigs_fa_18.

Gluconeogenesis
- H+ + Lipoamide + Pyruvate -> S-Acetyldihydrolipoamide + CO2 in the cytosol. Pyruvate dehydrogenase (lipoamide) (EC 1.2.4.1), encoded by bin2_SPAdes_re_assembly_contigs_fa_51 or bin2_SPAdes_re_assembly_contigs_fa_70.

Purine metabolism (De novo)
- ATP + 2-(Formamido)-N1-(5-phospho-D-ribosyl)acetamidine -> ADP + 5-amino-1-(5-phospho-D-ribosyl)imidazole + Phosphate + H+ in the cytosol. Phosphoribosylformylglycinamidine cyclo-ligase (EC 6.3.3.1), no gene assigned.

Phenylalanine, tyrosine and tryptophan biosynthesis
- NADP+ + Quinate <-> 3-Dehydroquinate + H+ + NADPH in the cytosol. Quinate dehydrogenase  NADP, no gene assigned.

Glyoxylate and dicarboxylate metabolism
- Glyoxylate + L-Serine <-> Glycine + Hydroxypyruvate in the cytosol. Serine-glyoxilate aminotransferase (EC 2.6.1.45), no gene assigned.

Oxidoreduction of electron transfer metabolites
- H+ + NADPH + Succinyl-CoA <-> CoA + NADP+ + Succinic semialdehyde in the cytosol. Succinyl-coA reductase (NADPH) (EC 1.2.1.76), encoded by bin2_SPAdes_re_assembly_contigs_fa_48.

MAL transport
- L-Malate [cytosol] + Succinate [extracellular space] <-> L-Malate [extracellular space] + Succinate [cytosol]. SUCMALt, no gene assigned.

Folate biosynthesis
- Folate + 2 H+ + 2 NADH -> 2 NAD+ + 5,6,7,8-Tetrahydrofolate in the cytosol. 5,6,7,8-Tetrahydrofolate:NAD+ oxidoreductase (EC 1.5.1.3), no gene assigned.

Pyrimidine metabolism
- DUMP + H+ + 5,10-Methylenetetrahydrofolate + NADPH -> DTMP + NADP+ + 5,6,7,8-Tetrahydrofolate in the cytosol. Thymidylate synthase (FAD dependent) (EC 2.1.1.148), no gene assigned.

Nucleotide interconversion
- DUMP + Reduced FMN + 5,10-Methylenetetrahydrofolate -> DTMP + FMN C17H19N4O9P + 5,6,7,8-Tetrahydrofolate in the cytosol. TMDSf (EC 2.1.1.45), no gene assigned.

PEP-dependent transporter
- H2O [cytosol] + Phosphoenolpyruvate [cytosol] + UDP-N-acetyl-3-O-(1-carboxyvinyl)-D-glucosamine [extracellular space] -> 3 H+ [cytosol] + Phosphate [cytosol] + Pyruvate [cytosol] + UDP-N-acetyl-3-O-(1-carboxyvinyl)-D-glucosamine [cytosol]. UACCpts, no gene assigned.

Aminosugar metabolism
- H2O + UDP-N-acetyl-D-glucosamine <-> N-Acetyl-D-mannosamine + H+ + UDP in the cytosol. UDP-N-acetyl-D-glucosamine 2-epimerase (Hydrolysis) (EC 3.2.1.183, 5.1.3.14, 5.1.3.7), no gene assigned.

UREA CYCLE
- H2O + 2 H+ + Urea -> CO2 + 2 Ammonium in the cytosol. Urease (EC 3.5.1.5), encoded by bin2_SPAdes_re_assembly_contigs_fa_26.

Biomass and maintenance functions
- ATP + H2O -> ADP + H+ + Phosphate in the cytosol. ATP maintenance requirement (EC 3.6.1.15, 3.6.1.3, 3.6.1.5), no gene assigned.